# Cardiolipin Biosynthesis CL(18:1(9Z)/16:0/16:1(9Z)/20:3(11Z,14Z,17Z)) (SMP0291519)

Organism: Mus musculus
Category: Metabolite Pathway / Metabolic

## Reactions among these elements
1. Cytidine triphosphate + PA(18:1(9Z)/16:0) => Pyrophosphate + CDP-DG(18:1(9Z)/16:0); catalyst: Phosphatidate cytidylyltransferase 2 (Cds2)
2. Dihydroxyacetone phosphate + NADH => Glycerol 3-phosphate + NAD; catalyst: Glycerol-3-phosphate dehydrogenase [NAD(+)], cytoplasmic (Gpd1)
3. CDP-DG(18:1(9Z)/16:0) + Glycerol 3-phosphate => PGP(18:1(9Z)/16:0) + Cytidine monophosphate; catalyst: CDP-diacylglycerol--glycerol-3-phosphate 3-phosphatidyltransferase, mitochondrial (Pgs1)
4. Oleoyl-CoA + Glycerol 3-phosphate => Coenzyme A + LysoPA(18:1(9Z)/0:0); catalyst: Glycerol-3-phosphate acyltransferase (Gpam), glycerol-3-phosphate acyltransferase

## Proteins
Glycerol-3-phosphate dehydrogenase [NAD(+)], cytoplasmic (Gpd1, P13707); Glycerol-3-phosphate dehydrogenase [NAD(+)], cytoplasmic (Gpd1, Q5DTS5); 1-Acyl-sn-glycerol-3-phosphate acyltransferase epsilon (Agpat5, Q9D1E8); 1-acyl-sn-glycerol-3-phosphate acyltransferase epsilon (Agpat5, Q8CGN6); Phosphatidate cytidylyltransferase 2 (Cds2, Q99L43); Phosphatidate cytidylyltransferase 2 (Cds2, Q6NSU1); CDP-diacylglycerol--glycerol-3-phosphate 3-phosphatidyltransferase, mitochondrial (Pgs1, Q8BHF7); CDP-diacylglycerol--glycerol-3-phosphate 3-phosphatidyltransferase, mitochondrial (Pgs1, Q8R4R7); Phosphatidylglycerophosphatase and protein-tyrosine phosphatase 1 (Ptpmt1, Q66GT5); Phosphatidylglycerophosphatase and protein-tyrosine phosphatase 1 (Ptpmt1, Q9D622); Glycerol-3-phosphate acyltransferase; Cardiolipin synthase

## Genes in the diagram
Gpam, Crls1

## Metabolites
CDP-DG(18:1(9Z)/16:0); Coenzyme A; Cytidine monophosphate; Cytidine triphosphate; Dihydroxyacetone phosphate; Glycerol 3-phosphate; Hydrogen Ion; LysoPA(18:1(9Z)/0:0); NAD; NADH; Oleoyl-CoA; PA(18:1(9Z)/16:0); PG(16:0/16:0); PGP(18:1(9Z)/16:0); Phosphate; Pyrophosphate; Water

## Description
Cardiolipin (CL) is an important component of the inner mitochondrial membrane where it constitutes about 20% of the total lipid composition. It is essential for the optimal function of numerous enzymes that are involved in mitochondrial energy metabolism (Wikipedia). Cardiolipin biosynthesis occurs mainly in the mitochondria, but there also exists an alternative synthesis route for CDP-diacylglycerol that takes place in the endoplasmic reticulum. This second route may supplement this pathway. All membrane-localized enzymes are coloured dark green in the image. First, dihydroxyacetone phosphate (or glycerone phosphate) from glycolysis is used by the cytosolic enzyme glycerol-3-phosphate dehydrogenase [NAD(+)] to synthesize sn-glycerol 3-phosphate. Second, the mitochondrial outer membrane enzyme glycerol-3-phosphate acyltransferase esterifies an acyl-group to the sn-1 position of sn-glycerol 3-phosphate to form 1-acyl-sn-glycerol 3-phosphate (lysophosphatidic acid or LPA). Third, the enzyme 1-acyl-sn-glycerol-3-phosphate acyltransferase converts LPA into phosphatidic acid (PA or 1,2-diacyl-sn-glycerol 3-phosphate) by esterifying an acyl-group to the sn-2 position of the glycerol backbone. PA is then transferred to the inner mitochondrial membrane to continue cardiolipin synthesis. Fourth, magnesium-dependent phosphatidate cytidylyltransferase catalyzes the conversion of PA into CDP-diacylglycerol. Fifth, CDP-diacylglycerol--glycerol-3-phosphate 3-phosphatidyltransferase synthesizes phosphatidylglycerophosphate (PGP). Sixth, phosphatidylglycerophosphatase and protein-tyrosine phosphatase dephosphorylates PGP to form phosphatidylglycerol (PG). Last, cardiolipin synthase catalyzes the synthesis of cardiolipin by transferring a phosphatidyl group from a second CDP-diacylglycerol to PG. It requires a divalent metal cation cofactor.

## References
PMID 3027100, PMID 3755721, PMID 3015943, PMID 1721057, PMID 16682971, PMID 16141072